AGORA2 Staphylococcus epidermidis NIHLM020, a genome-scale metabolic model of Staphylococcus epidermidis NIHLM020: subsystems with one or two reactions

- 1-Hydroxy-2-naphthoate + 2 proton + Nicotinamide adenine dinucleotide - reduced + O2 => 1,2-Naphthalenediol + Carbon dioxide + Water + Nicotinamide adenine dinucleotide in the cytosol. Salicylate hydroxylase (EC 1.14.13.1), encoded by HMPREF9981_RS10250.
- proton + Nicotinamide adenine dinucleotide - reduced + O2 + Salicylic acid, o-Hydroxybenzoic acid => Catechol + Carbon dioxide + Water + Nicotinamide adenine dinucleotide in the cytosol. salicylate,NADH:oxygen oxidoreductase (1-hydroxylating, decarboxylating) (EC 1.14.13.1), encoded by HMPREF9981_RS10250.
Subsystem: Polycyclic aromatic hydrocarbon degradation

- 2-Hydroxymuconate <=> 4-Oxalocrotonate in the cytosol. 4-oxalocrotonate tautomerase (EC 5.3.2.6), encoded by HMPREF9981_RS06745.
- 2-Carboxy-2,5-dihydro-5-oxofuran-2-acetate + proton => 5-Oxo-4,5-dihydrofuran-2-acetate + Carbon dioxide in the cytosol. 4-carboxymuconolactone decarboxylase (EC 4.1.1.44), encoded by trpC.
Subsystem: Benzoate degradation

- ATP + Dimethylallyl diphosphate + proton <=> Isopentenyladenosine-5-triphosphate + Diphosphate in the cytosol. 2-Isopentenyl-diphosphate:ATP delta2-isopentenyltransferase, encoded by WP_002485994.1 or HMPREF9981_RS01075.
- ADP + Dimethylallyl diphosphate + proton <=> Isopnetenyladenosine-5-diphosphate + Diphosphate in the cytosol. 2-Isopentenyl-diphosphate:ADP delta2-isopentenyltransferase, encoded by HMPREF9981_RS01075 or WP_002485994.1.
Subsystem: Zeatin biosynthesis

- 2-Oxocarboxylate + D-arginine <=> 5-Guanidino-2-oxopentanoate + D-Amino acid + proton in the cytosol. D-Arginine:2-oxoglutarate aminotransferase, encoded by dat.
- 2-Oxocarboxylate + D-ornithinium(1+) <=> 5-amino-2-oxopentanoic acid + D-Amino acid + proton in the cytosol. D-Ornithine:2-oxoglutarate aminotransferase, encoded by dat.
Subsystem: D-Arginine and D-ornithine metabolism

- (Hydroxymethylphenyl)succinyl-CoA + Nicotinamide adenine dinucleotide <=> Benzoylsuccinyl-CoA + proton + Nicotinamide adenine dinucleotide - reduced in the cytosol. (3S)-3-Hydroxyacyl-CoA:NAD+ oxidoreductase, encoded by HMPREF9981_RS10785 or WP_002500421.1 or HMPREF9981_RS04580.
- 4-Methylmuconolactone <=> 3-Methylmuconolactone in the cytosol. 4-Carboxymethyl-4-methylbut-2-en-1,4-olide methylmutase, encoded by WP_001831735.1.
Subsystem: Toluene degradation

- 4-nitrophenyl phosphate(2-) + Water => proton + hydrogenphosphate + 4-Hydroxynitrobenzene, p-Nitrophenol in the cytosol. 4-Nitrophenyl phosphate phosphohydrolase (EC 3.1.3.1, 3.1.3.2, 3.1.3.41), encoded by HMPREF9981_RS03155 or WP_002437984.1 or uptA.
- Benzamide + Water => benzoate + Ammonium in the cytosol. Acylamide aminohydrolase (EC 3.5.1.4), encoded by HMPREF9981_RS01000.
Subsystem: Aminobenzoate degradation

- Apigenin 7-O-beta-D-glucoside + UDP-apiose <=> Apigenin 7-O-[beta-D-apiosyl-(1->2)-beta-D-glucoside] + proton + UDP in the cytosol. UDP-apiose:apigenin 7-O-beta-D-glucoside 2-O-beta-D-apiofuranosyltransferase, encoded by HMPREF9981_RS08610.
- Water + Sucrose => D-Fructose + D-glucose in the cytosol. sucrose hydrolyzing enzyme (EC 3.2.1.26), encoded by EQW00_RS06725.
Subsystem: Plant polysaccharide degradation

- CMP-N-acetyl-beta-neuraminate(2-) + alpha-N-acetylneuraminosyl-(2->3)-beta-D-galactosyl-(1->4)-beta-D-glucosylceramide(1-) <=> CMP + GD3 + proton in the cytosol. CMP-N-acetylneuraminate:alpha-N-acetylneuraminyl-2,3-beta-D-galactoside alpha-2,8-N-acetylneuraminyltransferase, encoded by HMPREF9981_RS06035.
- alpha-N-Acetylneuraminyl-2,3-beta-D-galactosyl-R + CMP-N-acetyl-beta-neuraminate(2-) <=> alpha-N-Acetylneuraminyl-2,8-alpha-N-acetylneuraminyl-2,3-beta-D- galactosyl-R + CMP + proton in the cytosol. CMP-N-acetylneuraminate:alpha-N-acetylneuraminyl-2,3-beta-D-galactoside alpha-2,8-N-acetylneuraminyltransferase, encoded by HMPREF9981_RS06035.
Subsystem: N-glycan degradation

- 17-O-Acetylnorajmaline + Nicotinamide adenine dinucleotide phosphate <=> 1,2-Dihydrovomilenine + 2 proton + Nicotinamide adenine dinucleotide phosphate - reduced in the cytosol. 17-O-acetylnorajmaline:NADP+ oxidoreductase, encoded by WP_002438010.1.
Subsystem: Indole alkaloid biosynthesis

- Biuret + Water <=> Allophanate + Ammonium in the cytosol. biuret amidohydrolase, encoded by HMPREF9981_RS09005 or def or HMPREF9981_RS07450.
- Biuret + Water + proton <=> Carbon dioxide + Ammonium + Urea in the cytosol. Biuret amidohydrolase, encoded by HMPREF9981_RS07450 or HMPREF9981_RS09005 or def.
Subsystem: Atrazine degradation

- (3S)-Citryl-CoA <=> Acetyl-CoA + proton + Oxaloacetate in the cytosol. (3S)-citryl-CoA oxaloacetate-lyase (acetyl-CoA-forming), encoded by WP_002468855.1 or HMPREF9981_RS10030.
- 2-Oxobutanoate + Carbon dioxide <=> proton + Methyloxaloacetate in the cytosol. methyloxaloacetate carboxy-lyase (2-oxobutanoate-forming), encoded by mvaD or HMPREF9981_RS09470.
Subsystem: C5-branched dibasic acid metabolism

- 4 proton [cytosol] + 0.5 O2 [cytosol] + Ubiquinol-8 [cytosol] => Water [cytosol] + 4 proton [extracellular space] + Ubiquinone-8 [cytosol]. Cytochrome Cbb3 oxidase (Ubiquinol) (EC 1.10.3.10), encoded by 979213.3.423_12.peg or 979213.3.424_11.peg or 979213.3.425_9.peg or 979213.3.426_10.peg.
- Water + Diphosphate => proton + 2 hydrogenphosphate in the cytosol. Inorganic Diphosphatase (EC 3.6.1.1), encoded by HMPREF9981_RS02265 or EQW00_RS04710.
Subsystem: Oxidative phosphorylation

- 25(S)-trihydroxycoprostanoyl-CoA + Nicotinamide adenine dinucleotide <=> 3a,7a-Dihydroxy-5b-24-oxocholestanoyl-CoA + proton + Nicotinamide adenine dinucleotide - reduced in the cytosol. 3alpha,7alpha,24-trihydroxy-5beta-cholestanoyl-CoA oxidoreductase (NAD), encoded by HMPREF9981_RS10785 or HMPREF9981_RS04580 or WP_002500421.1.
Subsystem: Steroid metabolism

- 2,3-Dimethylmalate <=> Propionate + Pyruvate in the cytosol. 2,3-Dimethylmalate pyruvate-lyase, encoded by menB.
Subsystem: Nicotine degradation

- L-Glutamyl-tRNA(Glu) + proton + Nicotinamide adenine dinucleotide phosphate - reduced => L-Glutamate 1-semialdehyde + Nicotinamide adenine dinucleotide phosphate + tRNA (Glu) in the cytosol. glutamyl-tRNA reductase (EC 1.2.1.70), encoded by HMPREF9981_RS08485 or WP_002456468.1.
- ATP + L-glutamate + tRNA (Glu) => AMP + L-Glutamyl-tRNA(Glu) + Diphosphate in the cytosol. Glutamyl-tRNA synthetase (EC 6.1.1.17), encoded by HMPREF9981_RS09135.
Subsystem: tRNA Charging

- Water + Nicotinamide adenine dinucleotide + trans-Citral <=> Geranic acid + 2 proton + Nicotinamide adenine dinucleotide - reduced in the cytosol. geranial:NAD+ oxidoreductase, encoded by EQW00_RS07295 or HMPREF9981_RS06615.
- 3-Hydroxy-5-methylhex-4-enoyl-CoA + Nicotinamide adenine dinucleotide <=> 5-Methyl-3-oxo-4-hexenoyl-CoA + proton + Nicotinamide adenine dinucleotide - reduced in the cytosol. 3-hydroxy-5-methylhex-4-enoyl-CoA:NAD+ oxidoreductase, encoded by WP_002500421.1 or HMPREF9981_RS04580 or HMPREF9981_RS10785.
Subsystem: Geraniol degradation

- 5(S)-HPETE(1-) + 2 Reduced glutathione => 5(S)-HETE + Oxidized glutathione + Water in the cytosol. Glutathione Peroxidase (EC 1.11.1.9), encoded by EQW00_RS07720 or WP_002438004.1.
Subsystem: Arachidonic acid metabolism

- proton + Nicotinamide adenine dinucleotide phosphate - reduced + O2 + (24S)-24-hydroxycholesterol => Water + Nicotinamide adenine dinucleotide phosphate + (24S)-7alpha,24-dihydroxycholesterol in the cytosol. 24-Hydroxycholesterol 7Alpha-Hydroxylase (EC 1.14.13.99), encoded by HMPREF9981_RS09295.
- Nicotinamide adenine dinucleotide + 5beta-cholestane-3alpha,7alpha,26-triol <=> proton + Nicotinamide adenine dinucleotide - reduced + 3alpha,7alpha-dihydroxy-5beta-cholestan-26-al in the cytosol. Alcohol Dehydrogenase Bile Acid Biosynthesis, encoded by WP_002484496.1 or WP_001829310.1 or WP_002500600.1 or HMPREF9981_RS04395 or HMPREF9981_RS09555.
Subsystem: Bile acid synthesis

- Protein C-Terminal S-Farnesyl-L-Cysteine + S-Adenosyl-L-methionine => Protein C-Terminal S-Farnesyl-L-Cysteine Methyl Ester + S-Adenosyl-L-homocysteine + proton in the cytosol. S-Adenosyl-L-Methionine:Protein-C-Terminal-S-Farnesyl-L-Cysteine O-Methyltransferase (EC 2.1.1.100), encoded by EQW00_RS06195.
Subsystem: Ubiquinone synthesis

- Water + Isochorismate => 2,3-Dihydro-2,3-dihydroxybenzoate + Pyruvate in the cytosol. isochorismatase (EC 3.3.2.1), encoded by WP_001830406.1.
Subsystem: Biosynthesis of siderophore group nonribosomal peptides

- CTP + 3-Deoxy-D-manno-2-octulosonate => CMP-3-deoxy-D-manno-octulosonate + Diphosphate in the cytosol. 3-deoxy-manno-octulosonate cytidylyltransferase (EC 2.7.7.38), encoded by EQW00_RS07940 or HMPREF9981_RS07235.
Subsystem: Lipopolysaccharide biosynthesis

- L-cysteate(1-) + proton => Carbon dioxide + Taurine in the cytosol. 3-Sulfoalanine Carboxy-Lyase (EC 4.1.1.15, 4.1.1.29), encoded by HMPREF9981_RS01235.
- L-arginine + Taurine <=> Ornithine + Taurocyamine in the cytosol. L-arginine:taurine amidinotransferase, encoded by WP_002484454.1 or HMPREF9981_RS07860.
Subsystem: Taurine and hypotaurine metabolism

- Protein serine <=> [Protein]-D-serine in the cytosol. [Protein]-L-serine epimerase, encoded by racE or HMPREF9981_RS00555.
- ATP + Protein histidine => ADP + proton + Protein N-pros-phosphohistidine in the cytosol. ATP:protein-L-histidine N(pi)-phosphotransferase, encoded by HMPREF9981_RS08295 or EQW00_RS05755.
Subsystem: Histone phosphorylation

- cis-2-Methyl-5-isopropylhexa-2,5-dienal + Water + Nicotinamide adenine dinucleotide <=> cis-2-Methyl-5-isopropylhexa-2,5-dienoic acid + 2 proton + Nicotinamide adenine dinucleotide - reduced in the cytosol. cis-2-Methyl-5-isopropylhexa-2,5-dienal dehydrogenase, encoded by EQW00_RS07295 or HMPREF9981_RS06615.
- Water + Nicotinamide adenine dinucleotide + trans-2-Methyl-5-isopropylhexa-2,5-dienal <=> 2 proton + Nicotinamide adenine dinucleotide - reduced + trans-2-Methyl-5-isopropylhexa-2,5-dienoic acid in the cytosol. trans-2-Methyl-5-isopropylhexa-2,5-dienal dehydrogenase, encoded by HMPREF9981_RS06615 or EQW00_RS07295.
Subsystem: Limonene and pinene degradation

- Water + N-Methyl-2-oxoglutaramate <=> 2-Oxoglutarate + methylammonium in the cytosol. N-Methyl-2-oxoglutaramate methylamidohydrolase, encoded by EQW00_RS04045.
Subsystem: Primary amine metabolism

- Nicotinamide adenine dinucleotide - reduced + 2 Nitric oxide + 2 O2 => proton + Nicotinamide adenine dinucleotide + 2 Nitrate in the cytosol. nitric oxide dioxygenase (EC 1.14.12.17), encoded by 979213.3.217_88.peg.
- Nicotinamide adenine dinucleotide phosphate - reduced + 2 Nitric oxide + 2 O2 => proton + Nicotinamide adenine dinucleotide phosphate + 2 Nitrate in the cytosol. nitric oxide dioxygenase (EC 1.14.12.17), encoded by 979213.3.217_88.peg.
Subsystem: Nitrogen metabolism

- (Z)-Phenylacetaldehyde oxime <=> Benzyl cyanide + Water in the cytosol. (Z)-phenylacetaldehyde-oxime hydro-lyase, encoded by alr or EQW00_RS03815 or EQW00_RS07270 or HMPREF9981_RS03090.
Subsystem: Cyanoamino acid metabolism

- ATP + Lipoate <=> lipoyl-AMP(1-) + Diphosphate in the cytosol. RE1944 (EC 2.3.1.65), encoded by HMPREF9981_RS10330.
Subsystem: Lipoate metabolism

- 1,2-Dehydroreticulinium + Nicotinamide adenine dinucleotide phosphate - reduced <=> Nicotinamide adenine dinucleotide phosphate + (R)-Reticuline in the cytosol. (R)-reticuline:NADP+ oxidoreductase, encoded by WP_002470347.1.
- S-Adenosyl-L-methionine + Phospholipid olefinic fatty acid <=> S-Adenosyl-L-homocysteine + proton + Phospholipid methylene fatty acid in the cytosol. S-Adenosyl-L-methionine:unsaturated-phospholipid methyltransferase, encoded by HMPREF9981_RS06235 or EQW00_RS06880.
Subsystem: Isoquinoline alkaloid biosynthesis

- ATP + Dephospho-CoA + proton <=> Adenine + 2-(5-triphosphoribosyl)-3-dephospho-CoA in the cytosol. triphosphoribosyl-dephospho-CoA synthase, encoded by HMPREF9981_RS07530 or upp or HMPREF9981_RS02920.
- Water + Peptide-L-methionine + Oxidized thioredoxin <=> Peptide-L-methionine (R)-S-oxide + Reduced thioredoxin in the cytosol. Peptide-methionine thioredoxin-disulfide S-oxidoreductase, encoded by HMPREF9981_RS06430.
Subsystem: Others